KBase model GCF_000012005.1: Nitrogen metabolism
Organism: Shigella dysenteriae Sd197
5 reactions and 4 genes.
The model file names no subsystems; reactions are grouped by the subsystem or pathway that their identifiers have in BiGG, VMH, KEGG or MetaCyc, so a group may be only a fragment of its pathway.

1. ammonium-hydroxide:NADP+ oxidoreductase, EC 1.6.6.-, 1.7.1.15, 1.7.1.4
   3 NADH + 5 H+ + Nitrite => 2 H2O + 3 NAD + NH3  (cytosol)
   Genes: SDY_3527 and SDY_3528

2. carbonate hydro-lyase (carbon-dioxide-forming), EC 4.2.1.1
   H+ + H2CO3 <=> H2O + CO2  (cytosol)
   Genes: SDY_0035

3. nitric oxide, NAD(P)H2:oxygen oxidoreductase, EC 1.14.12.17
   NADH + 2 O2 + 2 NO <=> NAD + H+ + 2 Nitrate  (cytosol)
   Genes: SDY_2742

4. nitric oxide, NADPH2:oxygen oxidoreductase, EC 1.14.12.17
   NADPH + 2 O2 + 2 NO <=> NADP + H+ + 2 Nitrate  (cytosol)
   Genes: SDY_2742

5. Nitrite reductase (NAD(P)H), EC 1.7.1.4
   3 NADPH + 5 H+ + Nitrite => 2 H2O + 3 NADP + NH3  (cytosol)
   Genes: SDY_3527 or SDY_3528

Genes: SDY_3527, SDY_3528, SDY_0035, SDY_2742